A KEGG organism pathway
Organism: Mycoplasmopsis cynos (Prokaryotes > Bacteria > Mycoplasmatota > Mycoplasmopsis)
The steps and any description are KEGG's general ones. This genome's genes are matched to them by orthology.

## Reactions
  D-Fructose 6-phosphate <=> D-Mannose 6-phosphate. D-Mannose 6-phosphate <=> D-Fructose 6-phosphate (R00772, EC 5.3.1.8). Catalysed by mannose-6-phosphate isomerase: MCYN0263 (MCYN_0263).
  alpha-D-Glucose => alpha-D-Glucose 6-phosphate. ATP + alpha-D-Glucose <=> ADP + alpha-D-Glucose 6-phosphate (R01786, EC 2.7.1.2). Catalysed by glucokinase: MCYN0066 (MCYN_0066).
  alpha-D-Glucose 6-phosphate <=> D-Fructose 6-phosphate (R13199, EC 5.3.1.9). Catalysed by glucose-6-phosphate isomerase: MCYN0420 (MCYN_0420).

This pathway is Biosynthesis of nucleotide sugars - Mycoplasmopsis cynos.
KEGG pathway mcy01250
Class: Pathway map
